One subsystem of Path2Models BMID000000142748, a genome-scale metabolic model of Enterococcus hirae (strain ATCC 9790 / DSM 20160 / JCM 8729 / LMG 6399 / NBRC 3181 / NCIMB 6459 / NCDO 1258): 16 reactions and 14 genes.
The model assigns no subsystems; reactions are grouped by the KEGG pathway of their KEGG reaction, so a group may be only a fragment of its pathway. Arrows are two-way because the pipeline did not curate directions.

1. acetyl-CoA:acetoacetyl-CoA C-acetyltransferase (thioester-hydrolysing, carboxymethyl-forming), EC 2.3.3.10, 4.1.3.5
   H(+) + CoA + (3S)-3-hydroxy-3-methylglutaryl-CoA(5-) ⇌ acetoacetyl-CoA(4-) + H2O + acetyl-CoA(4-)  (intracellular)
   Genes: EHR_13750
   KEGG R01978

2. Acetyl-CoA:acetyl-CoA C-acetyltransferase, EC 2.3.1.16, 2.3.1.9
   CoA + acetoacetyl-CoA(4-) ⇌ 2 acetyl-CoA(4-)  (intracellular)
   Genes: EHR_13745
   KEGG R00238

3. 1-Deoxy-D-xylulose-5-phosphate pyruvate-lyase (carboxylating), EC 2.2.1.7
   H(+) + pyruvate + D-glyceraldehyde 3-phosphate ⇌ CO(2) + 1-deoxy-D-xylulose 5-phosphate(2-)  (intracellular)
   Genes: EHR_11420
   KEGG R05636

4. ATP:(R)-5-diphosphomevalonate carboxy-lyase (adding ATP; isopentenyl-diphosphate-forming), EC 4.1.1.33
   H(+) + CO(2) + ADP + Isopentenyl diphosphate + phosphate ⇌ ATP + (R)-Mevalonate-5-diphosphate  (intracellular)
   Genes: EHR_03660
   KEGG R01121

5. ATP:(R)-5-phosphomevalonate phosphotransferase, EC 2.7.4.2
   (R)-Mevalonate-5-diphosphate + ADP ⇌ H(+) + ATP + (R)-5-phosphonatomevalonate(3-)  (intracellular)
   Genes: EHR_03665
   KEGG R03245

6. ATP:(R)-mevalonate 5-phosphotransferase, EC 2.7.1.36
   H(+) + (R)-5-phosphonatomevalonate(3-) + ADP ⇌ ATP + (R)-mevalonate  (intracellular)
   Genes: EHR_03655
   KEGG R02245

7. (R)-Mevalonate:NAD+ oxidoreductase (CoA-acetylating), EC 1.1.1.88
   2 H(+) + 2 NADH(2-) + (3S)-3-hydroxy-3-methylglutaryl-CoA(5-) ⇌ CoA + (R)-mevalonate + 2 NAD(+)  (intracellular)
   Genes: EHR_13740
   KEGG R02081

8. (R)-Mevalonate:NADP+ oxidoreductase (CoA acylating), EC 1.1.1.34
   2 H(+) + (3S)-3-hydroxy-3-methylglutaryl-CoA(5-) + 2 NADPH ⇌ CoA + (R)-mevalonate + 2 NADP(+)  (intracellular)
   Genes: EHR_13740
   KEGG R02082

9. ATP:4-(Cytidine 5'-diphospho)-2-C-methyl-D-erythritol 2-phosphotransferase, EC 2.7.1.148
   H(+) + 4-CDP-2-C-methyl-D-erythritol 2-phosphate + ADP ⇌ 4-CDP-2-C-methyl-D-erythritol(2-) + ATP  (intracellular)
   Genes: EHR_05595
   KEGG R05634

10. CTP: 2-C-Methyl-D-erythritol 4-phosphate cytidylyltransferase, EC 2.7.7.60
   H(+) + diphosphate(3-) + 4-CDP-2-C-methyl-D-erythritol(2-) ⇌ H(+) + 2-C-methyl-D-erythritol 4-phosphate(2-) + CTP(3-)  (intracellular)
   Genes: EHR_00120
   KEGG R05633

11. Isopentenyl-diphosphate delta3-delta2-isomerase, EC 5.3.3.2
   Dimethylallyl diphosphate ⇌ Isopentenyl diphosphate  (intracellular)
   Genes: EHR_03670
   KEGG R01123

12. GPPSYN-RXN, EC 2.5.1.1, 2.5.1.10, 2.5.1.29
   Dimethylallyl diphosphate + Isopentenyl diphosphate ⇌ Geranyl diphosphate + diphosphate(3-)  (intracellular)
   Genes: EHR_00445
   KEGG R01658

13. Geranyl-diphosphate:isopentenyl-diphosphate geranyltrans-transferase, EC 2.5.1.1, 2.5.1.10, 2.5.1.29
   Geranyl diphosphate + Isopentenyl diphosphate ⇌ diphosphate(3-) + Farnesyl diphosphate  (intracellular)
   Genes: EHR_00445
   KEGG R02003

14. (2E,6E)-farnesyl-diphosphate:isopentenyl-diphosphate cistransferase (adding 8 isopentenyl units), EC 2.5.1.31
   Farnesyl diphosphate + 8 Isopentenyl diphosphate ⇌ 8 diphosphate(3-) + Undecaprenyl diphosphate  (intracellular)
   Genes: EHR_10265
   KEGG R06447

15. trans,trans-Farnesyl-diphosphate:isopentenyl-diphosphate farnesyltranstransferase, EC 2.5.1.29
   Farnesyl diphosphate + Isopentenyl diphosphate ⇌ diphosphate(3-) + Geranylgeranyl diphosphate  (intracellular)
   Genes: EHR_00445
   KEGG R02061

16. (2E,6E)-farnesyl-diphosphate:isopentenyl-diphosphate farnesyltranstransferase (adding 4 isopentenyl units), EC 2.5.1.30
   Farnesyl diphosphate + 4 Isopentenyl diphosphate ⇌ 4 diphosphate(3-) + all-trans-Heptaprenyl diphosphate  (intracellular)
   Genes: EHR_05140 or EHR_05145
   KEGG R09247

Genes: EHR_13745, EHR_13750, EHR_11420, EHR_00120, EHR_05595, EHR_03655, EHR_13740, EHR_03670, EHR_03660, EHR_03665, EHR_00445, EHR_10265, EHR_05140, EHR_05145

Subsystem: Terpenoid backbone biosynthesis